One subsystem of NT5024 (franciscozorrilla/melanie_screen_GEMs), a genome-scale metabolic model of an organism or community that the file does not name: 8 reactions.
The model file names no subsystems; reactions are grouped by the subsystem or pathway that their identifiers have in BiGG, VMH, KEGG or MetaCyc, so a group may be only a fragment of its pathway.

1. Fatty acid oxidation (tetradecanoate)
   ATP + 7 Coenzyme A + 6 Flavin adenine dinucleotide oxidized + 6 H2O + 6 Nicotinamide adenine dinucleotide + Tetradecanoate (n-C14:0) -> 7 Acetyl-CoA + AMP + 6 Flavin adenine dinucleotide reduced + 6 H+ + 6 Nicotinamide adenine dinucleotide - reduced + Diphosphate  (cytosol)

2. FAO11
   ATP + 8 Coenzyme A + 6 Flavin adenine dinucleotide oxidized + 7 H2O + Hexadecenoate (n-C16:1) + 7 Nicotinamide adenine dinucleotide -> 8 Acetyl-CoA + AMP + 6 Flavin adenine dinucleotide reduced + 7 H+ + 7 Nicotinamide adenine dinucleotide - reduced + Diphosphate  (cytosol)

3. Fatty acid synthase  n C120, EC 2.3.1.85
   Decanoate (n-C10:0) + 3 H+ + Malonyl-CoA + 2 Nicotinamide adenine dinucleotide phosphate - reduced -> CO2 + Coenzyme A + Dodecanoate (n-C12:0) + H2O + 2 Nicotinamide adenine dinucleotide phosphate  (cytosol)

4. PLIPA1E160, EC 3.1.1.32
   H2O + Phosphatidylethanolamine (dihexadecanoyl, n-C16:0) -> 2-Acyl-sn-glycero-3-phosphoethanolamine (n-C16:0) + H+ + Hexadecanoate (n-C16:0)  (cytosol)

5. Fatty acid oxidation (n-C16:0)
   ATP + 8 Coenzyme A + 7 Flavin adenine dinucleotide oxidized + 7 H2O + Hexadecanoate (n-C16:0) + 7 Nicotinamide adenine dinucleotide -> 8 Acetyl-CoA + AMP + 7 Flavin adenine dinucleotide reduced + 7 H+ + 7 Nicotinamide adenine dinucleotide - reduced + Diphosphate  (cytosol)

6. PLIPA1E180, EC 3.1.1.32
   H2O + Phosphatidylethanolamine (dioctadecanoyl, n-C18:0) -> 2-Acyl-sn-glycero-3-phosphoethanolamine (n-C18:0) + H+ + Octadecanoate (n-C18:0)  (cytosol)

7. Fatty acid oxidation (octadecanoate)
   ATP + 9 Coenzyme A + 8 Flavin adenine dinucleotide oxidized + 8 H2O + 8 Nicotinamide adenine dinucleotide + Octadecanoate (n-C18:0) -> 9 Acetyl-CoA + AMP + 8 Flavin adenine dinucleotide reduced + 8 H+ + 8 Nicotinamide adenine dinucleotide - reduced + Diphosphate  (cytosol)

8. FAS200
   3 H+ + Malonyl-CoA + 2 Nicotinamide adenine dinucleotide phosphate - reduced + Octadecanoate (n-C18:0) -> CO2 + Coenzyme A + H2O + 2 Nicotinamide adenine dinucleotide phosphate + Arachidic acid  (cytosol)

Subsystem: Fatty Acid Metabolism